Gut microbiome atlas model msp_0193: Glyoxylate and dicarboxylate metabolism
Organism: [Clostridium] scindens 1 (metagenomic species pangenome msp_0193)
10 reactions.
The model file names no subsystems; reactions are grouped by the subsystem or pathway that their identifiers have in BiGG, VMH, KEGG or MetaCyc, so a group may be only a fragment of its pathway.

1. 4-Hydroxy-2-oxoglutarate glyoxylate-lyase (rxn00328), EC 4.1.3.16, 4.1.1.3, 4.1.2.14
   4-Hydroxy-2-oxoglutarate => Pyruvate + Glyoxalate  (cytosol)

2. Glycolate:NAD+ oxidoreductase (rxn00512), EC 1.1.1.26, 1.1.1.29
   NADH + Glyoxalate + H+ => NAD + Glycolate  (cytosol)

3. (S)-2-Hydroxy-acid:oxygen 2-oxidoreductase (rxn00333), EC 1.1.3.15
   O2 + Glycolate => H2O2 + Glyoxalate  (cytosol)

4. Formate:NAD+ oxidoreductase (rxn00371), EC 1.2.1.2
   NAD + Formate => NADH + CO2  (cytosol)

5. glycine synthase (rxn00908), EC 2.1.2.10
   NAD + Glycine + Tetrahydrofolate <=> NADH + CO2 + NH3 + 5-10-Methylenetetrahydrofolate  (cytosol)

6. glycolaldehyde:NAD+ oxidoreductase (rxn00979), EC 1.2.1.21
   H2O + NAD + Glycolaldehyde => NADH + 2 H+ + Glycolate  (cytosol)

7. 2-Phosphoglycolate phosphohydrolase (rxn00980), EC 3.1.3.18
   H2O + 2-Phosphoglycolate => Phosphate + H+ + Glycolate  (cytosol)

8. (R)-Glycerate:NAD+ oxidoreductase (rxn01280), EC 1.1.1.60
   NADH + H+ + Tartronate semialdehyde => NAD + Glycerate  (cytosol)

9. (R)-Glycerate:NADP+ oxidoreductase (rxn01281), EC 1.1.1.60
   NADPH + H+ + Tartronate semialdehyde => NADP + Glycerate  (cytosol)

10. L-Glutamate:ferredoxin oxidoreductase (transaminating) (rxn12822), EC 1.4.7.1
   2-Oxoglutarate + L-Glutamine + 2 H+ + 2 Reducedferredoxin => 2 L-Glutamate + 2 Oxidizedferredoxin  (cytosol)